Path2Models BMID000000140290: C5-Branched dibasic acid metabolism
Organism: Zobellia galactanivorans (strain DSM 12802 / CIP 106680 / NCIMB 13871 / Dsij)
6 reactions and 9 genes.
The model assigns no subsystems; reactions are grouped by the KEGG pathway of their KEGG reaction, so a group may be only a fragment of its pathway. Arrows are two-way because the pipeline did not curate directions.

1. R03898, EC 4.2.1.35
   H2O + citraconate(2-) ⇌ D-erythro-3-methylmalate(2-)  (intracellular)
   Genes: zobellia_4556 or zobellia_4557

2. (2R,3S)-3-methylmalate:NAD+ oxidoreductase, EC 1.1.1.85, 1.1.1.n5
   NADH(2-) + CO(2) + 2-oxobutanoate ⇌ D-erythro-3-methylmalate(2-) + NAD(+)  (intracellular)
   Genes: zobellia_4559 or zobellia_4724

3. (R)-2-Methylmalate hydro-lyase, EC 4.2.1.35
   H2O + citraconate(2-) ⇌ D-citramalate(2-)  (intracellular)
   Genes: zobellia_4556 or zobellia_4557

4. pyruvate:pyruvate acetaldehydetransferase (decarboxylating), EC 2.2.1.6, 4.1.3.18
   H(+) + 2 pyruvate ⇌ CO(2) + 2-acetyllactate  (intracellular)
   Genes: zobellia_4568 or zobellia_4570

5. 2-Acetolactate carboxy-lyase, EC 4.1.1.5
   H(+) + 2-acetyllactate ⇌ CO(2) + (R)-acetoin  (intracellular)
   Genes: zobellia_4478

6. Itaconate:CoA ligase (ADP-forming), EC 6.2.1.5
   CoA + itaconate(2-) + ATP ⇌ itaconyl-CoA(5-) + ADP + phosphate  (intracellular)
   Genes: zobellia_2866 or zobellia_4522

Genes: zobellia_4556, zobellia_4557, zobellia_4559, zobellia_4724, zobellia_4568, zobellia_4570, zobellia_4478, zobellia_2866, zobellia_4522